Ether lipid metabolism New! in Arabidopsis thaliana
Subsystem of manualGapfilling (sysbiolux/ISB705MetabolicNetworkModeling), a genome-scale metabolic model of Arabidopsis thaliana. It holds 5 reactions and 10 genes.

1. short-chain dehydrogenase/reductase family protein
   NADPH + O-Alkylglycerone phosphate → 1-Alkyl-sn-glycero-3-phosphate + NADP+  (unknownCompartment3)
   Genes: AT5G10050
   Note: GENE_LIST: AT5G10050
Gene Name:
Enzyme Name: short-chain dehydrogenase/reductase family protein
EC: 1.1.1.101

2. phospholipid/glycerol acyltransferase family protein
   1-Alkyl-sn-glycero-3-phosphate + Acyl-CoA → 2-Acyl-1-alkyl-sn-glycero-3-phosphate + CoA_c  (unknownCompartment3)
   Genes: ATS2
   Note: GENE_LIST: AT4G30580
Gene Name:
Enzyme Name: phospholipid/glycerol acyltransferase family protein
EC: 2.3.1.51

3. aminoalcoholphosphotransferase (AAPT1)
   CMP + O-1-Alk-1-enyl-2-acyl-sn-glycero-3-phosphoethanolamine ⇌ 1-Alkenyl-2-acylglycerol + CDP-ethanolamine  (unknownCompartment3)
   Genes: AAPT1
   Note: GENE_LIST: AT1G13560
Gene Name:
Enzyme Name: aminoalcoholphosphotransferase (AAPT1)
EC: 2.7.8.1

4. aminoalcoholphosphotransferase (AAPT1)
   1-Alkyl-2-acylglycerol + CDP-ethanolamine → 1-Alkyl-2-acylglycerophosphoethanolamine + CMP  (unknownCompartment3)
   Genes: AAPT1
   Note: GENE_LIST: AT1G13560
Gene Name:
Enzyme Name: aminoalcoholphosphotransferase (AAPT1)
EC: 2.7.8.1

5. phospholipase D alpha 2 / PLD alpha 2 (PLDALPHA2) (PLD2) / choline phosphatase 2
   H2O_c + O-1-Alk-1-enyl-2-acyl-sn-glycero-3-phosphoethanolamine → 2-Acyl-1-(1-alkenyl)-sn-glycero-3-phosphate + Ethanolamine  (unknownCompartment3)
   Genes: PLDEPSILON or PLDBETA1 or PLDP2 or PLDALPHA1 or PLDGAMMA3 or PLDGAMMA1 or PLDALPHA3
   Note: GENE_LIST: AT1G55180 AT2G42010 AT3G05630 AT3G15730 AT4G11840 AT4G11850 AT5G25370
Gene Name:
Enzyme Name: phospholipase D alpha 2 / PLD alpha 2 (PLDALPHA2) (PLD2) / choline phosphatase 2
EC: 3.1.4.4